Organism: Escherichia coli IHE3034
Category: Metabolite Pathway / Metabolic
Propagated by homology from SMP0001901

Description
Pseudouridine is phosphorylated by interacting with atp and a psuK resulting in the release of an ADP, a hydrogen ion and a pseudouridine 5'-phosphate. The latter compound then reacts with water through a pseudouridine 5'-phosphate glycosidase resulting in the release of a uracil and D-ribofuranose 5-phosphate

Pathway: Purine Degradation (SMP0453914)